One subsystem of iCN718 strain model 470.2671, a genome-scale metabolic model of Acinetobacter baumannii strain 470.2671: 3 reactions and 1 gene.

1. L-alanine transport via ABC system
   L-Alanine [extracellular space] + ATP C10H12N5O13P3 [cytosol] + H2O [cytosol] => ADP C10H12N5O10P2 [cytosol] + L-Alanine [cytosol] + H+ [cytosol] + Phosphate [cytosol]

2. L alanine reversible transport via proton symport
   L-Alanine [extracellular space] + H+ [extracellular space] => L-Alanine [cytosol] + H+ [cytosol]

3. Alanine-Sodium symporter
   L-Alanine [extracellular space] + Sodium [extracellular space] => L-Alanine [cytosol] + Sodium [cytosol]
   Genes: ABAYE0689

Subsystem: ALA transport